One subsystem of Lactobacillus casei UCD174 (Tjmoutinho/Lactobacillus), a genome-scale metabolic model of Lacticaseibacillus casei UCD174: 4 reactions and 5 genes.
The model file names no subsystems; reactions are grouped by the subsystem or pathway that their identifiers have in BiGG, VMH, KEGG or MetaCyc, so a group may be only a fragment of its pathway.

1. beta-D-Galactosyl-1,4-beta-D-glucosylceramide galactohydrolase, EC 3.2.1.23
   H2O + LacCer <-> Galactose + Glucocerebroside  (cytosol)
   Genes: 1051659_._3_._peg_._398

2. beta-D-Galactosyl-1,4-beta-D-glucosylceramide galactohydrolase, EC 3.2.1.23
   H2O + LacCer <-> beta D-Galactose + Glucocerebroside  (cytosol)
   Genes: 1051659_._3_._peg_._398

3. Sphingomyelin cholinephosphohydrolase, EC 3.1.4.12
   H2O + Sphingomyelin <-> H+ + Ceramide + Phosphocholine  (cytosol)
   Genes: 1051659_._3_._peg_._1444

4. Acylneuraminyl hydrolase, EC 3.2.1.18
   Neu5Ac + Cerebroside <-> H2O + GM4  (cytosol)
   Genes: 1051659_._3_._peg_._508 or 1051659_._3_._peg_._713 or 1051659_._3_._peg_._714

Genes: 1051659_._3_._peg_._398, 1051659_._3_._peg_._1444, 1051659_._3_._peg_._508, 1051659_._3_._peg_._713, 1051659_._3_._peg_._714

Subsystem: Sphingolipid metabolism